blankName (saracardoso/Metabolic_Models): Biotin metabolism
Organism: Homo sapiens
14 reactions and 4 genes.

1. MAR07662, EC 3.5.1.12
   biocytin + H2O -> biotin + lysine  (nucleus)
   Genes: BTD

2. MAR07663, EC 3.5.1.12
   biocytin + H2O -> biotin + lysine  (extracellular)
   Genes: BTD

3. MAR07661, EC 3.5.1.12
   biocytin + H2O -> biotin + lysine  (cytosol)
   Genes: BTD

4. MAR07668, EC 6.3.4.9, 6.3.4.10, 6.3.4.11, 6.3.4.15
   ATP + biotin + H+ -> biotinyl-5-AMP + PPi  (cytosol)
   Genes: HLCS

5. MAR07670, EC 6.3.4.9, 6.3.4.10, 6.3.4.11, 6.3.4.15
   apoC-lys + biotinyl-5-AMP -> AMP + apoC-lys_btn + H+  (cytosol)
   Genes: HLCS

6. MAR07671, EC 3.4.-.-
   apoC-lys_btn + H2O -> MAM00185c + biocytin  (cytosol)

7. MAR07669
   MAM00185c + lysine -> apoC-lys + H+ + H2O  (cytosol)

8. MAR07672, EC 6.3.4.14
   apoC-lys_btn + ATP + HCO3- -> ADP + carboxybiotin-carboxyl-carrier + H+ + Pi  (cytosol)
   Genes: ACACB or ACACA

9. MAR07673, EC 6.4.1.2
   acetyl-CoA + carboxybiotin-carboxyl-carrier -> apoC-lys_btn + malonyl-CoA  (cytosol)
   Genes: ACACB or ACACA

10. Apocarboxylase Formation, Mitochondrial
   lysine + MAM00185m -> H+ + H2O + apoC-lys  (mitochondria)

11. Holocarboxylase Synthestase (Biotin Protein Ligase), Mitochondrial, EC 3.5.1.12
   apoC-lys + biotinyl-5-AMP -> AMP + H+ + apoC-lys_btn  (mitochondria)
   Genes: HLCS

12. Proteolysis of ApoC-Lys-Biotin, Mitochondrial
   H2O + apoC-lys_btn -> MAM00185m + biocytin  (mitochondria)

13. Biotinidase (Biotin), Mitochondrial, EC 3.5.1.12
   H2O + biocytin -> lysine + biotin  (mitochondria)
   Genes: BTD
   Evidence: PMID 12459313, 15059618

14. Biotin-[Acetyl Coenzyme A-Carboxylase] Ligase, Mitochondrial, EC 6.3.4.15
   ATP + H+ + biotin -> PPi + biotinyl-5-AMP  (mitochondria)
   Genes: HLCS
   Evidence: PMID 12459313, 7842009